A KEGG organism pathway
Organism: Desulfuromonas sp. AOP6 (Prokaryotes > Bacteria > Thermodesulfobacteriota > Desulfuromonas)
Genes are placed on KEGG's reference pathway by orthology. The organism may not use every step.

[Reaction sequence 1]
1. Palmitoyl-CoA => trans-Hexadec-2-enoyl-CoA. Palmitoyl-CoA + FAD <=> trans-Hexadec-2-enoyl-CoA + FADH2 (R01279, EC 1.3.8.7). Catalysed by acyl-CoA dehydrogenase: AOP6_0498.
2. trans-Hexadec-2-enoyl-CoA <=> (S)-3-Hydroxyhexadecanoyl-CoA. (S)-3-Hydroxyhexadecanoyl-CoA <=> trans-Hexadec-2-enoyl-CoA + H2O (R04738, EC 4.2.1.17). Catalysed by 3-hydroxyacyl-CoA dehydrogenase / enoyl-CoA hydratase / 3-hydroxybutyryl-CoA epimerase: fadJ (AOP6_2140).
3. (S)-3-Hydroxyhexadecanoyl-CoA <=> 3-Oxopalmitoyl-CoA. (S)-3-Hydroxyhexadecanoyl-CoA + NAD+ <=> 3-Oxopalmitoyl-CoA + NADH + H+ (R04737, EC 1.1.1.35). Catalysed by 3-hydroxyacyl-CoA dehydrogenase / enoyl-CoA hydratase / 3-hydroxybutyryl-CoA epimerase: fadJ; 3-hydroxyacyl-CoA dehydrogenase: AOP6_0867.
4. 3-Oxopalmitoyl-CoA <=> Tetradecanoyl-CoA + Acetyl-CoA. Tetradecanoyl-CoA + Acetyl-CoA <=> CoA + 3-Oxopalmitoyl-CoA (R03991, EC 2.3.1.16). Catalysed by acetyl-CoA acyltransferase: AOP6_0868.
5. Tetradecanoyl-CoA => trans-Tetradec-2-enoyl-CoA. Tetradecanoyl-CoA + FAD <=> trans-Tetradec-2-enoyl-CoA + FADH2 (R03990, EC 1.3.8.7). Catalysed by acyl-CoA dehydrogenase: AOP6_0498.
6. trans-Tetradec-2-enoyl-CoA <=> (S)-3-Hydroxytetradecanoyl-CoA. (S)-3-Hydroxytetradecanoyl-CoA <=> trans-Tetradec-2-enoyl-CoA + H2O (R04740, EC 4.2.1.17). Catalysed by 3-hydroxyacyl-CoA dehydrogenase / enoyl-CoA hydratase / 3-hydroxybutyryl-CoA epimerase: fadJ.
7. (S)-3-Hydroxytetradecanoyl-CoA <=> 3-Oxotetradecanoyl-CoA. (S)-3-Hydroxytetradecanoyl-CoA + NAD+ <=> 3-Oxotetradecanoyl-CoA + NADH (R04739, EC 1.1.1.35). Catalysed by 3-hydroxyacyl-CoA dehydrogenase / enoyl-CoA hydratase / 3-hydroxybutyryl-CoA epimerase: fadJ; 3-hydroxyacyl-CoA dehydrogenase: AOP6_0867.
8. 3-Oxotetradecanoyl-CoA <=> Lauroyl-CoA + Acetyl-CoA. Lauroyl-CoA + Acetyl-CoA <=> CoA + 3-Oxotetradecanoyl-CoA (R03858, EC 2.3.1.16). Catalysed by acetyl-CoA acyltransferase: AOP6_0868.
9. Lauroyl-CoA => 2-trans-Dodecenoyl-CoA. Lauroyl-CoA + FAD <=> 2-trans-Dodecenoyl-CoA + FADH2 (R03857, EC 1.3.8.7). Catalysed by acyl-CoA dehydrogenase: AOP6_0498.
10. 2-trans-Dodecenoyl-CoA <=> (S)-3-Hydroxydodecanoyl-CoA. (S)-3-Hydroxydodecanoyl-CoA <=> 2-trans-Dodecenoyl-CoA + H2O (R04170, EC 4.2.1.17). Catalysed by 3-hydroxyacyl-CoA dehydrogenase / enoyl-CoA hydratase / 3-hydroxybutyryl-CoA epimerase: fadJ.
11. (S)-3-Hydroxydodecanoyl-CoA <=> 3-Oxododecanoyl-CoA. (S)-3-Hydroxydodecanoyl-CoA + NAD+ <=> 3-Oxododecanoyl-CoA + NADH + H+ (R04741, EC 1.1.1.35). Catalysed by 3-hydroxyacyl-CoA dehydrogenase / enoyl-CoA hydratase / 3-hydroxybutyryl-CoA epimerase: fadJ; 3-hydroxyacyl-CoA dehydrogenase: AOP6_0867.
12. 3-Oxododecanoyl-CoA <=> Decanoyl-CoA + Acetyl-CoA. Decanoyl-CoA + Acetyl-CoA <=> CoA + 3-Oxododecanoyl-CoA (R04742, EC 2.3.1.16). Catalysed by acetyl-CoA acyltransferase: AOP6_0868.
13. Decanoyl-CoA => trans-Dec-2-enoyl-CoA. Decanoyl-CoA + FAD <=> trans-Dec-2-enoyl-CoA + FADH2 (R04754, EC 1.3.8.7). Catalysed by acyl-CoA dehydrogenase: AOP6_0498.
14. trans-Dec-2-enoyl-CoA <=> (S)-Hydroxydecanoyl-CoA. (S)-Hydroxydecanoyl-CoA <=> trans-Dec-2-enoyl-CoA + H2O (R04744, EC 4.2.1.17). Catalysed by 3-hydroxyacyl-CoA dehydrogenase / enoyl-CoA hydratase / 3-hydroxybutyryl-CoA epimerase: fadJ.
15. (S)-Hydroxydecanoyl-CoA <=> 3-Oxodecanoyl-CoA. (S)-Hydroxydecanoyl-CoA + NAD+ <=> 3-Oxodecanoyl-CoA + NADH + H+ (R04743, EC 1.1.1.35). Catalysed by 3-hydroxyacyl-CoA dehydrogenase: AOP6_0867.
16. 3-Oxodecanoyl-CoA <=> Octanoyl-CoA + Acetyl-CoA. Octanoyl-CoA + Acetyl-CoA <=> CoA + 3-Oxodecanoyl-CoA (R03778, EC 2.3.1.16). Catalysed by acetyl-CoA acyltransferase: AOP6_0868.
17. Octanoyl-CoA => trans-Oct-2-enoyl-CoA. Octanoyl-CoA + FAD <=> trans-Oct-2-enoyl-CoA + FADH2 (R03777, EC 1.3.8.7). Catalysed by acyl-CoA dehydrogenase: AOP6_0498.
18. trans-Oct-2-enoyl-CoA <=> (S)-3-Hydroxyoctanoyl-CoA. (S)-3-Hydroxyoctanoyl-CoA <=> trans-Oct-2-enoyl-CoA + H2O (R04746, EC 4.2.1.17). Catalysed by 3-hydroxyacyl-CoA dehydrogenase / enoyl-CoA hydratase / 3-hydroxybutyryl-CoA epimerase: fadJ.
19. (S)-3-Hydroxyoctanoyl-CoA <=> 3-Oxooctanoyl-CoA. (S)-3-Hydroxyoctanoyl-CoA + NAD+ <=> 3-Oxooctanoyl-CoA + NADH + H+ (R04745, EC 1.1.1.35). Catalysed by 3-hydroxyacyl-CoA dehydrogenase / enoyl-CoA hydratase / 3-hydroxybutyryl-CoA epimerase: fadJ; 3-hydroxyacyl-CoA dehydrogenase: AOP6_0867.
20. 3-Oxooctanoyl-CoA <=> Hexanoyl-CoA + Acetyl-CoA. Hexanoyl-CoA + Acetyl-CoA <=> CoA + 3-Oxooctanoyl-CoA (R04747, EC 2.3.1.16). Catalysed by acetyl-CoA acyltransferase: AOP6_0868.
21. Hexanoyl-CoA => trans-Hex-2-enoyl-CoA. Hexanoyl-CoA + FAD <=> trans-Hex-2-enoyl-CoA + FADH2 (R04751, EC 1.3.8.1, 1.3.8.7). Catalysed by butyryl-CoA dehydrogenase: AOP6_1738, bcd (AOP6_1744); acyl-CoA dehydrogenase: AOP6_0498.
22. trans-Hex-2-enoyl-CoA <=> (S)-Hydroxyhexanoyl-CoA. (S)-Hydroxyhexanoyl-CoA <=> trans-Hex-2-enoyl-CoA + H2O (R04749, EC 4.2.1.17). Catalysed by 3-hydroxyacyl-CoA dehydrogenase / enoyl-CoA hydratase / 3-hydroxybutyryl-CoA epimerase: fadJ.
23. (S)-Hydroxyhexanoyl-CoA <=> 3-Oxohexanoyl-CoA. (S)-Hydroxyhexanoyl-CoA + NAD+ <=> 3-Oxohexanoyl-CoA + NADH + H+ (R04748, EC 1.1.1.35). Catalysed by 3-hydroxyacyl-CoA dehydrogenase / enoyl-CoA hydratase / 3-hydroxybutyryl-CoA epimerase: fadJ; 3-hydroxyacyl-CoA dehydrogenase: AOP6_0867.
24. 3-Oxohexanoyl-CoA <=> Butanoyl-CoA + Acetyl-CoA. Acetyl-CoA + Butanoyl-CoA <=> CoA + 3-Oxohexanoyl-CoA (R01177, EC 2.3.1.16, 2.3.1.9). Catalysed by acetyl-CoA C-acetyltransferase: yfcY (AOP6_1447), atoB (AOP6_1747); acetyl-CoA acyltransferase: AOP6_0868.
25. Butanoyl-CoA => Crotonoyl-CoA. Butanoyl-CoA + FAD <=> FADH2 + Crotonoyl-CoA (R01175, EC 1.3.8.1, 1.3.8.7). Catalysed by butyryl-CoA dehydrogenase: AOP6_1738, bcd; acyl-CoA dehydrogenase: AOP6_0498.
26. Crotonoyl-CoA <=> (S)-3-Hydroxybutanoyl-CoA. (S)-3-Hydroxybutanoyl-CoA <=> Crotonoyl-CoA + H2O (R03026, EC 4.2.1.17). Catalysed by 3-hydroxyacyl-CoA dehydrogenase / enoyl-CoA hydratase / 3-hydroxybutyryl-CoA epimerase: fadJ.
27. (S)-3-Hydroxybutanoyl-CoA <=> Acetoacetyl-CoA. (S)-3-Hydroxybutanoyl-CoA + NAD+ <=> Acetoacetyl-CoA + NADH + H+ (R01975, EC 1.1.1.35). Catalysed by 3-hydroxyacyl-CoA dehydrogenase / enoyl-CoA hydratase / 3-hydroxybutyryl-CoA epimerase: fadJ; 3-hydroxyacyl-CoA dehydrogenase: AOP6_0867.
28. Acetoacetyl-CoA <=> Acetyl-CoA. 2 Acetyl-CoA <=> CoA + Acetoacetyl-CoA (R00238, EC 2.3.1.16, 2.3.1.9). Catalysed by acetyl-CoA C-acetyltransferase: yfcY, atoB; acetyl-CoA acyltransferase: AOP6_0868.

[Further reactions]
(S)-3-Hydroxybutanoyl-CoA <=> (R)-3-Hydroxybutanoyl-CoA (R03276, EC 5.1.2.3). Catalysed by 3-hydroxyacyl-CoA dehydrogenase / enoyl-CoA hydratase / 3-hydroxybutyryl-CoA epimerase: fadJ.

This pathway is Fatty acid degradation - Desulfuromonas sp. AOP6.
KEGG pathway dep00071
Class: Metabolism > Lipid metabolism

[Modules complete in this genome]
beta-Oxidation (M00087)
